One subsystem of IAI1 (PaulineGHG/aucomana), a genome-scale metabolic model of an organism or community that the file does not name: 3 reactions and 3 genes.

- S-adenosyl-L-homocysteine + H2O => S-ribosyl-L-homocysteine + adenine in the cytosol. 5'-methylthioadenosine/S-adenosylhomocysteine nucleosidase, encoded by ECIAI1_0158.
- S-ribosyl-L-homocysteine => L-homocysteine + autoinducer 2 in the cytosol. S-ribosylhomocysteinase, encoded by ECIAI1_2782.
- L-cysteine + O-succinyl-L-homoserine <=> L-cystathionine + H+ + succinate in the cytosol. cystathionine gamma-synthase, PLP-dependent, encoded by ECIAI1_4148.

Genes: ECIAI1_0158, ECIAI1_4148, ECIAI1_2782

Subsystem: L-cysteine biosynthesis VI (reverse transsulfuration)